One subsystem of Path2Models BMID000000140466, a genome-scale metabolic model of Macaca mulatta: 21 reactions and 31 genes.
The model assigns no subsystems; reactions are grouped by the KEGG pathway of their KEGG reaction, so a group may be only a fragment of its pathway. Arrows are two-way because the pipeline did not curate directions.

1. Acetyl-CoA:acetyl-CoA C-acetyltransferase, EC 2.3.1.16, 2.3.1.9
   CoA + acetoacetyl-CoA(4-) <-> 2 acetyl-CoA(4-)  (intracellular)
   Genes: ACAT1 or LOC708750

2. malonyl-CoA carboxy-lyase (acetyl-CoA-forming), EC 4.1.1.9
   H(+) + malonyl-CoA(5-) <-> CO(2) + acetyl-CoA(4-)  (intracellular)
   Genes: MLYCD

3. 3-Oxopropanoate:NAD+ oxidoreductase (decarboxylating, CoA-acetylating), EC 1.2.1.-, 1.2.1.18, 1.2.1.27
   CoA + 3-oxopropanoate + NAD(+) <-> NADH(2-) + CO(2) + acetyl-CoA(4-)  (intracellular)
   Genes: ALDH6A1

4. 3-Oxopropanoate:NADP+ oxidoreductase (decarboxylating, CoA-acetylating), EC 1.2.1.-, 1.2.1.18
   CO(2) + acetyl-CoA(4-) + NADPH <-> CoA + 3-oxopropanoate + NADP(+)  (intracellular)
   Genes: ALDH6A1

5. beta-alanine:2-oxoglutarate aminotransferase, EC 2.6.1.19, 2.6.1.55
   3-oxopropanoate + L-glutamate <-> beta-alanine zwitterion + 2-oxoglutarate  (intracellular)
   Genes: ABAT

6. L-Alanine:3-oxopropanoate aminotransferase, EC 2.6.1.18
   3-oxopropanoate + L-alanine zwitterion <-> beta-alanine zwitterion + pyruvate  (intracellular)
   Genes: ABAT

7. 3-oxopropanoate:NADP+ oxidoreductase (CoA-malonylating), EC 1.2.1.-, 1.2.1.18, 1.2.1.75
   H(+) + malonyl-CoA(5-) + NADPH <-> CoA + 3-oxopropanoate + NADP(+)  (intracellular)
   Genes: ALDH6A1

8. Acetyl-CoA:carbon-dioxide ligase (ADP-forming), EC 6.4.1.2
   H(+) + malonyl-CoA(5-) + ADP + phosphate <-> acetyl-CoA(4-) + ATP + bicarbonate  (intracellular)
   Genes: ACACB or ACACA

9. Propanoyl-CoA:carbon-dioxide ligase (ADP-forming), EC 6.4.1.3
   H(+) + (S)-methylmalonyl-CoA(5-) + ADP + phosphate <-> ATP + bicarbonate + propionyl-CoA(4-)  (intracellular)
   Genes: PCCA or PCCB

10. (S)-Methylmalonate semialdehyde:NAD+ oxidoreductase (CoA-propanoylating), EC 1.2.1.27
   CoA + NAD(+) + (S)-methylmalonate semialdehyde <-> NADH(2-) + CO(2) + propionyl-CoA(4-)  (intracellular)
   Genes: ALDH6A1

11. 3-Oxopropanoate:NAD+ oxidoreductase (decarboxylating, CoA-acetylating), EC 1.2.1.18
   H(+) + NADH(2-) + (R)-methylmalonyl-CoA(5-) <-> CoA + NAD(+) + (S)-methylmalonate semialdehyde  (intracellular)
   Genes: ALDH6A1

12. 2-Hydroxybutyrate:NAD+ oxidoreductase, EC 1.1.1.27
   H(+) + NADH(2-) + 2-oxobutanoate <-> 2-hydroxybutyrate + NAD(+)  (intracellular)
   Genes: LDHC or LOC693802 or LDHAL6A or LDHA or LOC696854 or LOC696935 or LDHAL6B or LOC706110 or 716800 or 718082

13. Propionyladenylate:CoA propionyltransferase, EC 6.2.1.1, 6.2.1.17
   H(+) + AMP + propionyl-CoA(4-) <-> CoA + propanoyl-AMP(1-)  (intracellular)
   Genes: ACSS1 or ACSS2

14. ATP:propanoate adenylyltransferase, EC 2.8.3.1, 6.2.1.1, 6.2.1.17
   H(+) + ATP + propionate <-> diphosphate(3-) + propanoyl-AMP(1-)  (intracellular)
   Genes: ACSS1 or ACSS2

15. Propanoyl-CoA:(acceptor) 2,3-oxidoreductase, EC 1.3.8.7, 1.3.99.3
   Electron-transferring flavoprotein + propionyl-CoA(4-) <-> a reduced electron-transfer flavoprotein + acryloyl-CoA(4-)  (intracellular)
   Genes: ACADM

16. 3-Hydroxypropionyl-CoA hydro-lyase, EC 4.2.1.116, 4.2.1.17
   H2O + acryloyl-CoA(4-) <-> 3-hydroxypropanoyl-CoA(4-)  (intracellular)
   Genes: HADHA or EHHADH or ECHS1

17. R03158, EC 3.1.2.4
   H(+) + CoA + 3-hydroxypropanoate <-> 3-hydroxypropanoyl-CoA(4-) + H2O  (intracellular)
   Genes: HIBCH

18. Succinate:CoA ligase (ADP-forming), EC 6.2.1.4, 6.2.1.5
   ADP + phosphate + succinyl-CoA(5-) <-> CoA + succinate(2-) + ATP  (intracellular)
   Genes: SUCLG1 or SUCLG2 or SUCLA2

19. Succinate:CoA ligase (GDP-forming), EC 6.2.1.4
   H(+) + CoA + succinate(2-) + GTP <-> GDP(2-) + phosphate + succinyl-CoA(5-)  (intracellular)
   Genes: SUCLG1 or SUCLG2 or SUCLA2

20. (R)-Methylmalonyl-CoA CoA-carbonylmutase, EC 5.4.99.2
   succinyl-CoA(5-) <-> (R)-methylmalonyl-CoA(5-)  (intracellular)
   Genes: MMUT

21. Methylmalonyl-CoA epimerase, EC 5.1.99.1
   (R)-methylmalonyl-CoA(5-) <-> (S)-methylmalonyl-CoA(5-)  (intracellular)
   Genes: MCEE

Genes: SUCLG1, SUCLG2, SUCLA2, ACAT1, LOC708750, MMUT, MCEE, PCCA, PCCB, ALDH6A1, HADHA, EHHADH, ECHS1, HIBCH, MLYCD, ABAT, ACACB, ACACA, ACSS1, ACSS2, ACADM, LDHC, LOC693802, LDHAL6A, LDHA, LOC696854, LOC696935, LDHAL6B, LOC706110, 716800, 718082

Subsystem: Propanoate metabolism